workspaceWorkingMsiModel25Aug (franciscozorrilla/Chalmers-iGEM2018): genome-scale metabolic model of an organism or community that the file does not name
File workspaceWorkingMsiModel25Aug.mat in the GitHub repository franciscozorrilla/Chalmers-iGEM2018.

The model has 402 reactions, 377 metabolites and 0 genes. Metabolites by compartment: system 377.

Subsystems (reactions, genes):
- Purine and Pyrimidine Biosynthesis: 28, 0
- Pyrimidine metabolism: 18, 0
- Starch and sucrose metabolism: 14, 0
- Tyrosine, Tryptophan, and Phenylalanine Metabolism: 14, 0
- Amino Acid Metabolism: 13, 0
- Glycine, serine and threonine metabolism: 13, 0
- Glycolysis / Gluconeogenesis: 13, 0
- Aminoacyl-tRNA biosynthesis: 12, 0
- Cysteine and methionine metabolism: 12, 0
- Galactose metabolism: 12, 0
- Glycerophospholipid metabolism: 12, 0
- Exchange reaction: 11, 0
- Peptidoglycan biosynthesis: 11, 0
- Purine metabolism: 11, 0
- Citrate cycle (TCA cycle): 10, 0
- Histidine metabolism: 10, 0
- Metabolic pathways: 10, 0
- Arginine and proline metabolism: 9, 0
- Cell Envelope Biosynthesis: 8, 0
- Valine, Leucine, and Isoleucine Metabolism: 8, 0
- Biomass synthesis: 7, 0
- Pyruvate Metabolism: 7, 0
- Riboflavin Metabolism: 7, 0
- Alanine, aspartate and glutamate metabolism: 6, 0
- Butanoate metabolism: 6, 0
- Lysine biosynthesis: 6, 0
- Carbohydrate Metabolism: 5, 0
- Cofactor and Prosthetic Group Biosynthesis: 5, 0
- Phenylalanine, tyrosine and tryptophan biosynthesis: 5, 0
- Valine, leucine and isoleucine biosynthesis: 5, 0
- Transport Reaction: 4, 0
- Amino sugar and nucleotide sugar metabolism: 4, 0
- Citric Acid Cycle: 4, 0
- Fructose and Mannose Metabolism: 4, 0
- Nitrogen Metabolism: 4, 0
- Pentose phosphate pathway: 4, 0
- Fatty acid biosynthesis, elongation: 4, 0
- Glycerolipid Metabolism: 3, 0
- N-acetylglucosaminyldiphosphoundecaprenol: 3, 0
- Nicotinate and nicotinamide metabolism: 3, 0
- Pentose and glucuronate interconversions: 3, 0
- Pentose Phosphate Pathway: 3, 0
- Thiamine Metabolism: 3, 0
- Pantothenate and CoA biosynthesis: 3, 0
- Pyruvate metabolism: 3, 0
- Alanine and Aspartate Metabolism: 2, 0
- Aminosugar Metabolism: 2, 0
- Metabolic Pathways: 2, 0
- Methane metabolism: 2, 0
- Histidine Metabolism: 2, 0
- Nucleotide Metabolism: 2, 0
- Peptidoglycan Metabolism: 2, 0
- Starch and Sucrose Metabolism: 2, 0
- Glycerolipid metabolism: 2, 0
- Alternate Carbon Metabolism: 1, 0
- Arginine and Proline Metabolism: 1, 0
- beta-Alanine metabolism: 1, 0
- Central Metabolism: 1, 0
- Fatty Acid  Biosynthesis: 1, 0
- Fatty Acid Degradation: 1, 0
- Fructose and mannose metabolism: 1, 0
- Glyoxylate Metabolism: 1, 0
- Lipid & Cell Wall Metabolism: 1, 0
- maltose O-acetyltransferase: 1, 0
- N-acetylmuramoyl-L-alanine amidas: 1, 0
- NADH:flavin oxidoreductase: 1, 0
- Other Amino Acid Metabolism: 1, 0
- Oxidative phosphorylation: 1, 0
- Sulfur metabolism: 1, 0
- Threonine and Lysine Metabolism: 1, 0
- Urea Cycle: 1, 0
- Valine, leucine and isoleucine degradation: 1, 0
- Vitamins & Cofactor Biosynthesis: 1, 0
- pseudouridine synthetase activity: 1, 0
- Glyoxylate and dicarboxylate metabolism: 1, 0
- Phenylalanine metabolism: 1, 0
- Glutathione metabolism: 1, 0
- Reactions with no subsystem: 1, 0

Biomass reaction Biomass(Protein): 0.492 L-Alanine + 0.268 L-Arginine + 0.433 L-Asparagine + 0.446 L-Aspartate + 39.94 ATP + 0.048 L-Cysteine + 0.318 L-Glutamine + 0.497 L-Glutamate + 0.462 Glycine + 0.178 L-Histidine + 0.658 L-Isoleucine + 0.699 L-Leucine + 0.576 L-Lysine + 0.202 L-Methionine + 0.343 L-Phenylalanine + 0.246 L-Proline + 0.469 L-Serine + 0.443 L-Threonine + 0.057 L-Tryptophan + 0.298 L-Tyrosine + 0.514 L-Valine => 39.94 ADP + 39.94 Phosphate + Protein

Biomass reaction Biomass(pool): 0.1161 L-Alanine + 0.0288 L-Arginine + 0.5959 L-Aspartate + 0.0008 ATP + 0.0086 L-Glutamine + 0.5256 L-Glutamate + 0.0398 Glycine + 0.0169 L-Histidine + 0.0481 L-Isoleucine + 0.0222 L-Leucine + 0.0405 L-Lysine + 0.0222 L-Methionine + 0.0043 L-Phenylalanine + 0.9947 Phosphate + 0.1293 L-Proline + 0.0756 L-Serine + 0.0156 L-Threonine + 0.0017 L-Tryptophan + 0.0162 L-Valine => Pool